One subsystem of 817.0 (lanl/friendlyNets), a genome-scale metabolic model of Bacteroides fragilis: 15 reactions and 17 genes.
The model file names no subsystems; reactions are grouped by the subsystem or pathway that their identifiers have in BiGG, VMH, KEGG or MetaCyc, so a group may be only a fragment of its pathway.

- H2O + NAD => AMP + 2 H+ + Nicotinamide ribonucleotide in the cytosol. NAD+ phosphohydrolase (EC 3.6.1.22, 3.6.1.9), encoded by WP_025814878.1.
- Nicotinamide ribonucleotide + H2O => N-Ribosylnicotinamide + Phosphate in the cytosol. Nicotinamide ribonucleotide phosphohydrolase (EC 3.1.3.5), encoded by WP_009292064.1 or WP_005784454.1 or WP_234080132.1 or WP_005801566.1 or WP_005784852.1.
- Phosphate + N-Ribosylnicotinamide <=> Nicotinamide + H+ + Ribose 1-phosphate in the cytosol. N-Ribosylnicotinamide:orthophosphate ribosyltransferase (EC 2.4.2.1), encoded by WP_005789915.1 or WP_005785714.1 or WP_005789915.1.
- Phosphate + Nicotinate D-ribonucleoside <=> H+ + Niacin + Ribose 1-phosphate in the cytosol. Nicotinate D-ribonucleoside:orthophosphate ribosyltransferase (EC 2.4.2.1), encoded by WP_005789915.1 or WP_005785714.1.
- Niacin + H2O + ATP + PRPP => ADP + Phosphate + PPi + H+ + Nicotinate ribonucleotide in the cytosol. nicotinic acid mononucleotide pyrophosphorylase (EC 2.4.2.11, 6.3.4.21), encoded by WP_005790269.1.
- Nicotinate ribonucleotide + H2O => Nicotinate D-ribonucleoside + Phosphate in the cytosol. Nicotinate D-ribonucleotide phosphohydrolase (EC 3.1.3.5), encoded by WP_009292064.1 or WP_005784454.1 or WP_234080132.1 or WP_005801566.1 or WP_005784852.1 or WP_009292463.1.
- H2O + Nicotinamide ribonucleotide <=> NH3 + Nicotinate ribonucleotide in the cytosol. Nicotinamide-D-ribonucleotide amidohydrolase (EC 3.5.1.42), encoded by WP_008768902.1.
- ATP + Nicotinate ribonucleotide <=> Deamido-NAD + PPi in the cytosol. ATP:nicotinamide-nucleotide adenylyltransferase (EC 2.7.7.1, 2.7.7.18), encoded by WP_005790594.1.
- ATP + NH3 + Deamido-NAD => NAD + PPi + AMP + 2 H+ in the cytosol. deamido-NAD+:ammonia ligase (AMP-forming) (EC 6.3.1.5, 6.3.5.1), encoded by WP_005789117.1.
- PPi + Nicotinate ribonucleotide <=> PRPP + Niacin in the cytosol. Nicotinate D-ribonucleotide:diphosphate phosphoribosyltransferase (EC 2.4.2.11), encoded by WP_005790269.1.
- H+ + PRPP + Quinolinate => CO2 + PPi + Nicotinate ribonucleotide in the cytosol. Nicotinate-nucleotide:pyrophosphate phosphoribosyltransferase (carboxylating) (EC 2.4.2.19), encoded by WP_005786213.1.
- ATP + Nicotinamide ribonucleotide => NAD + PPi in the cytosol. ATP:nicotinamide-nucleotide adenylyltransferase (EC 2.7.7.1, 2.7.7.18), encoded by WP_005790594.1.
- ATP + NAD => NADP + ADP + H+ in the cytosol. ATP:NAD+ 2'-phosphotransferase (EC 2.7.1.23), encoded by WP_005791134.1.
- O2 + L-Aspartate => H2O2 + H+ + Iminoaspartate in the cytosol. L-aspartate:oxygen oxidoreductase (EC 1.4.3.16), encoded by WP_005783573.1.
- Glycerone-phosphate + Iminoaspartate => Quinolinate + 2 H2O + Phosphate in the cytosol. glycerone phosphate:iminosuccinate alkyltransferase (cyclizing) (EC 2.5.1.72), encoded by WP_234080218.1.

Genes: WP_234080218.1, WP_009292064.1, WP_005784454.1, WP_234080132.1, WP_005801566.1, WP_005784852.1, WP_009292463.1, WP_008768902.1, WP_005786213.1, WP_005790594.1, WP_005789915.1, WP_005785714.1, WP_005790269.1, WP_025814878.1, WP_005791134.1, WP_005783573.1, WP_005789117.1

Subsystem: Nicotinate and nicotinamide metabolism